A_muciniphila_BAA835 (cumbof/muODE): phosphatidylethanolamine biosynthesis I
Organism: an organism or community that the file does not name
17 reactions and 1 gene.

1. Phsophatidyl-L-serine carboxy-lyase, EC 4.1.1.65
   H+ + ps_BS → CO2 + Phosphatidylethanolamine  (cytosol)
   Genes: NC_010655_1_1656
   KEGG R02055; MetaNetX MNXR107292

2. Phosphatidylserine decarboxylase (n-C12:0), EC 4.1.1.65
   2 H+ + phosphatidylserine didodecanoyl → CO2 + phosphatidylethanolamine didodecanoyl  (cytosol)
   Genes: NC_010655_1_1656

3. Phosphatidylserine decarboxylase (n-C14:0), EC 4.1.1.65
   2 H+ + phosphatidylserine ditetradecanoyl → CO2 + phosphatidylethanolamine ditetradecanoyl  (cytosol)
   Genes: NC_010655_1_1656

4. Phosphatidylserine decarboxylase (n-C14:1), EC 4.1.1.65
   2 H+ + phosphatidylserine ditetradec-7-enoyl → CO2 + phosphatidylethanolamine ditetradec-7-enoyl  (cytosol)
   Genes: NC_010655_1_1656

5. Phosphatidylserine decarboxylase (n-C16:0), EC 4.1.1.65
   2 H+ + phosphatidylserine dihexadecanoyl → CO2 + phosphatidylethanolamine dihexadecanoyl  (cytosol)
   Genes: NC_010655_1_1656

6. Phosphatidylserine decarboxylase (n-C16:1), EC 4.1.1.65
   2 H+ + phosphatidylserine dihexadec-9-enoyl → CO2 + phosphatidylethanolamine dihexadec-9enoyl  (cytosol)
   Genes: NC_010655_1_1656

7. Phosphatidylserine decarboxylase (n-C18:0), EC 4.1.1.65
   2 H+ + phosphatidylserine dioctadecanoyl → CO2 + phosphatidylethanolamine dioctadecanoyl  (cytosol)
   Genes: NC_010655_1_1656

8. Phosphatidylserine decarboxylase (n-C18:1), EC 4.1.1.65
   2 H+ + phosphatidylserine dioctadec-11-enoyl → CO2 + phosphatidylethanolamine dioctadec-11-enoyl  (cytosol)
   Genes: NC_010655_1_1656

9. Phosphatidylserine decarboxylase (Ecoli), EC 4.1.1.65
   H+ + phosphatidylserine (Ecoli) → CO2 + Phosphatidylethanolamine (Ecoli)  (cytosol)
   Genes: NC_010655_1_1656

10. isoheptadecanoyl-phosphatidylserine decarboxylase, EC 4.1.1.65
   2 H+ + Diisoheptadecanoylphosphatidylserine ⇌ CO2 + Diisoheptadecanoylphosphatidylethanolamine  (cytosol)
   Genes: NC_010655_1_1656

11. anteisoheptadecanoyl-phosphatidylserine decarboxylase, EC 4.1.1.65
   2 H+ + Dianteisoheptadecanoylphosphatidylserine ⇌ CO2 + Dianteisoheptadecanoylphosphatidylethanolamine  (cytosol)
   Genes: NC_010655_1_1656

12. isotetradecanoyl-phosphatidylserine decarboxylase, EC 4.1.1.65
   2 H+ + Diisotetradecanoylphosphatidylserine ⇌ CO2 + Diisotetradecanoylphosphatidylethanolamine  (cytosol)
   Genes: NC_010655_1_1656

13. isopentadecanoyl-phosphatidylserine decarboxylase, EC 4.1.1.65
   2 H+ + Diisopentadecanoylphosphatidylserine ⇌ CO2 + Diisopentadecanoylphosphatidylethanolamine  (cytosol)
   Genes: NC_010655_1_1656

14. anteisopentadecanoyl-phosphatidylserine decarboxylase, EC 4.1.1.65
   2 H+ + Dianteisopentadecanoylphosphatidylserine ⇌ CO2 + Dianteisopentadecanoylphosphatidylethanolamine  (cytosol)
   Genes: NC_010655_1_1656

15. isohexadecanoyl-phosphatidylserine decarboxylase, EC 4.1.1.65
   2 H+ + Diisohexadecanoylphosphatidylserine ⇌ CO2 + Diisohexadecanoylphosphatidylethanolamine  (cytosol)
   Genes: NC_010655_1_1656

16. archaetidylserine decarboxylase, EC 4.1.1.65
   H+ + 2,3-O-phytanyl-sn-glycero-1-phosphoserine → CO2 + 2,3-O-phytanyl-sn-glycero-1-phosphoethanolamine  (cytosol)
   Genes: NC_010655_1_1656
   MetaNetX MNXR96051

17. hydroxyarchaetidylserine decarboxylase, EC 4.1.1.65
   H+ + 2-O-(3’-hydroxy)phytanyl-3-O-phytanyl-sn-glycero-l-phosphoserine → CO2 + 2-O-(3’-hydroxy)phytanyl-3-O-phytanyl-sn-glycero-l-phosphoethanolamine  (cytosol)
   Genes: NC_010655_1_1656